KBase model GCF_000300295.4: Fructose and mannose metabolism
Organism: Piscirickettsia salmonis LF-89 = ATCC VR-1361
3 reactions and 4 genes.
The model file names no subsystems; reactions are grouped by the subsystem or pathway that their identifiers have in BiGG, VMH, KEGG or MetaCyc, so a group may be only a fragment of its pathway.

- D-fructose-1-phosphate <=> Glycerone-phosphate + D-Glyceraldehyde in the cytosol. D-Fructose 1-phosphate D-glyceraldehyde-3-phosphate-lyase (EC 4.1.2.13), encoded by PSLF89_RS20415. KEGG R02568.
- D-mannose-6-phosphate <=> D-Mannose1-phosphate in the cytosol. D-Mannose 6-phosphate 1,6-phosphomutase (EC 5.4.2.8), encoded by PSLF89_RS32775. KEGG R01818.
- GDP + D-Mannose1-phosphate <=> Phosphate + GDP-mannose in the cytosol. GDP:D-mannose-1-phosphate guanylyltransferase (EC 2.7.7.22), encoded by PSLF89_RS28670 and PSLF89_RS07660. KEGG R00883.

Genes: PSLF89_RS20415, PSLF89_RS28670, PSLF89_RS07660, PSLF89_RS32775